One subsystem of Staphylococcus aureus subsp. aureus Mu50 (ModelSEED/ProjectNotebooks), a genome-scale metabolic model of Staphylococcus aureus subsp. aureus Mu50: 23 reactions and 29 genes.
The model file names no subsystems; reactions are grouped by the subsystem or pathway that their identifiers have in BiGG, VMH, KEGG or MetaCyc, so a group may be only a fragment of its pathway.

reaction | equation | compartment | EC | gene rule | PMID
alpha-D-Glucose 1-phosphate 1,6-phosphomutase | Glucose-1-phosphate ⇌ D-glucose-6-phosphate | cytosol | 5.4.2.2, 5.4.2.5 | GAP | -
alpha-D-Glucose 6-phosphate ketol-isomerase | D-glucose-6-phosphate ⇌ beta-D-Glucose 6-phosphate | cytosol | 5.1.3.15, 5.3.1.9 | peg_962 | -
Salicin 6-phosphate glucohydrolase | Salicin-6P + H2O ⇌ beta-D-Glucose 6-phosphate + Saligenin | cytosol | 3.2.1.86 | peg_266 | -
Arbutin 6-phosphate glucohydrolase | H2O + Arbutin-6P ⇌ beta-D-Glucose 6-phosphate + Quinol | cytosol | 3.2.1.86 | peg_266 | -
beta-D-Glucose 6-phosphate ketol-isomerase | beta-D-Glucose 6-phosphate ⇌ D-fructose-6-phosphate | cytosol | 5.3.1.9 | peg_962 | -
ATP:D-glucose 6-phosphotransferase | beta-D-Glucose + ATP ⇌ beta-D-Glucose 6-phosphate + ADP | cytosol | 2.7.1.1, 2.7.1.2 | peg_1547 | -
Ethanol:NAD+ oxidoreductase | Ethanol + NAD ⇌ Acetaldehyde + H+ + NADH | cytosol | 1.1.1.1, 1.1.1.71 | peg_605 or peg_148 or peg_2370 | -
rxn00544 | Acetaldehyde + TPP ⇌ 2-Hydroxyethyl-ThPP | cytosol | 4.1.1.1 | peg_188 | -
2-(alpha-Hydroxyethyl)thiamine diphosphate:lipoamide | 2-Hydroxyethyl-ThPP + Lipoamide ⇌ TPP + S-Acetyldihydrolipoamide | cytosol | 1.2.4.1 | peg_1094 and peg_1093 | -
pyruvate:thiamin diphosphate acetaldehydetransferase | H+ + TPP + Pyruvate → 2-Hydroxyethyl-ThPP + CO2 | cytosol | 1.2.4.1, 2.2.1.6, 4.1.1.1 | peg_188 or peg_2055 or peg_2054 or peg_2207 or peg_1094 or peg_1093 | -
acetyl-CoA:enzyme N6-(dihydrolipoyl)lysine S-acetyltransferase | Dihydrolipoamide + Acetyl-CoA ⇌ CoA + S-Acetyldihydrolipoamide | cytosol | 2.3.1.12 | peg_1095 | -
Acetaldehyde:NAD+ oxidoreductase | Acetaldehyde + NAD + H2O → 2 H+ + Acetate + NADH | cytosol | 1.2.1.3, 1.2.1.5 | peg_2122 or peg_1920 | -
Acetate:CoA ligase (AMP-forming) | H+ + Acetate + CoA + ATP ⇌ PPi + AMP + Acetyl-CoA | cytosol | 6.2.1.1 | peg_1733 | -
2-Phospho-D-glycerate hydro-lyase | 2-Phospho-D-glycerate ⇌ H2O + Phosphoenolpyruvate | cytosol | 4.2.1.11 | peg_776 | -
ATP:pyruvate O2-phosphotransferase | Pyruvate + ATP ⇌ ADP + Phosphoenolpyruvate | cytosol | 2.7.1.40 | peg_1697 | -
2-Phospho-D-glycerate 2,3-phosphomutase | 2-Phospho-D-glycerate ⇌ 3-Phosphoglycerate | cytosol | 5.4.2.1, 5.4.2.11, 5.4.2.12 | peg_2416 or peg_775 | -
ATP:3-phospho-D-glycerate 1-phosphotransferase | H+ + 3-Phosphoglycerate + ATP ⇌ ADP + 1,3-Bisphospho-D-glycerate | cytosol | 2.7.2.3 | peg_773 | -
D-Glyceraldehyde-3-phosphate:NADP+ oxidoreductase(phosphorylating) | NADPH + 1,3-Bisphospho-D-glycerate → NADP + Phosphate + Glyceraldehyde3-phosphate | cytosol | 1.2.1.13, 1.2.1.59 | peg_1687 | -
D-Glyceraldehyde-3-phosphate:NAD+ oxidoreductase(phosphorylating) | NAD + Phosphate + Glyceraldehyde3-phosphate ⇌ 1,3-Bisphospho-D-glycerate + NADH | cytosol | 1.2.1.12, 1.2.1.59 | peg_772 | -
D-Glyceraldehyde-3-phosphate ketol-isomerase | Glyceraldehyde3-phosphate ⇌ Glycerone-phosphate | cytosol | 5.3.1.1 | peg_774 | -
(S)-Lactate:NAD+ oxidoreductase | NAD + L-Lactate ⇌ H+ + Pyruvate + NADH | cytosol | 1.1.1.27 | peg_241 or peg_2602 | -
ATP:oxaloacetate carboxy-lyase (transphosphorylating) | H+ + Oxaloacetate + ATP → ADP + CO2 + Phosphoenolpyruvate | cytosol | 4.1.1.49 | peg_1791 | -
alpha-D-Glucose 1-epimerase | D-Glucose ⇌ beta-D-Glucose | cytosol | 5.1.3.3 | peg_2338 | -

Subsystem: Glycolysis / Gluconeogenesis